A KEGG organism pathway
Organism: Streptomyces dengpaensis (Prokaryotes > Bacteria > Actinomycetota > Streptomyces)
Derived from the reference map by orthology, which does not show that the pathway is active here.

## Reaction sequence 1
1) Nitrate => Nitrite. Nitrite + Acceptor + H2O <=> Nitrate + Reduced acceptor (R00798, EC 1.7.99.-). Catalysed by assimilatory nitrate reductase electron transfer subunit: C4B68_27380; assimilatory nitrate reductase catalytic subunit: C4B68_27445.
2) Nitrite => Ammonia. Ammonia + 3 NAD+ + 2 H2O <=> Nitrite + 3 NADH + 3 H+ (R00787, EC 1.7.1.15). Catalysed by nitrite reductase (NADH) large subunit: C4B68_27375; nitrite reductase (NADH) small subunit: nirD (C4B68_27370).

Name of this pathway: Nitrogen cycle - Streptomyces dengpaensis
KEGG pathway sdx01310
Class: Pathway map

This map is essentially the same as map00910 Nitrogen metabolism, but an emphasis here is how chemical compounds are transformed as a biogeochemical cycle and how different microorganisms are involved in specific transformation processes represented by KEGG module M numbers. They include: nitrogen fixation of converting atmospheric nitrogen to ammonia by diazotrophs, such as Rhizobium and Klebsiella, nitrification or oxidation of ammonia to nitrite and nitrate by denitrifying bacteria, such as Nitrosospira, denitrification or reduction of nitrate ultimately to molecular nitrogen by denitrifying bacteria, such as Pseudomonas, dissimilatory nitrate reduction from nitrate to ammonia by many bacteria including Enterobacteria, and annamox or anaerobic ammonium oxidation for conversion of nitrite and ammonium ion directly to molecular nitrogen by certain Planctomycetota. In the nitrogen cycle, eukaryotes are involved only in the energy-consuming assimilatory nitrate reduction. More details of organism groups responsible for each transformation step can be viewed from Taxonomy mapping.
